purine deoxyribonucleosides salvage in an organism or community that the file does not name
Subsystem of bsubtilis (hollowjellyfish0405/GEM-Analysis-gapseq-AlphaGEM-Zebrafish), a genome-scale metabolic model of an organism or community that the file does not name. It holds 16 reactions and 5 genes.

1. ATP:2'-deoxy-5-hydroxymethylcytidine-5'-diphosphate phosphotransferase (rxn00107_c0), EC 2.7.4.6
   ATP + 2'-Deoxy-5-hydroxymethylcytidine-5'-diphosphate ⇌ ADP + 2'-Deoxy-5-hydroxymethylcytidine-5'-triphosphate  (cytosol)
   Genes: sp_P31103_P31103
   KEGG R00139; MetaNetX MNXR106405

2. ATP:UDP phosphotransferase (rxn00117_c0), EC 2.7.4.6
   ATP + UDP ⇌ ADP + UTP  (cytosol)
   Genes: sp_P31103_P31103
   KEGG R00156; MetaNetX MNXR101935

3. ATP:GDP phosphotransferase (rxn00237_c0), EC 2.7.4.6
   ATP + GDP ⇌ ADP + GTP  (cytosol)
   Genes: sp_P31103_P31103
   KEGG R00330; MetaNetX MNXR96119

4. ATP:nucleoside-diphosphate phosphotransferase (rxn00238_c0), EC 2.7.4.6
   ATP + NDP ⇌ ADP + NTP  (cytosol)
   Genes: sp_P31103_P31103
   KEGG R00331; MetaNetX MNXR106478

5. ATP:CDP phosphotransferase (rxn00409_c0), EC 2.7.4.6
   ATP + CDP ⇌ ADP + CTP  (cytosol)
   Genes: sp_P31103_P31103
   KEGG R00570; MetaNetX MNXR101936

6. ATP:IDP phosphotransferase (rxn00515_c0), EC 2.7.4.6
   ATP + IDP ⇌ ADP + ITP  (cytosol)
   Genes: sp_P31103_P31103
   KEGG R00722; MetaNetX MNXR101941

7. ATP:dAMP phosphotransferase (rxn01127_c0), EC 2.7.4.3
   H+ + ATP + dAMP ⇌ ADP + dADP  (cytosol)
   Genes: sp_P16304_P16304
   KEGG R01547; MetaNetX MNXR96117

8. ATP:dADP phosphotransferase (rxn00839_c0), EC 2.7.4.6
   ATP + dADP ⇌ ADP + dATP  (cytosol)
   Genes: sp_P31103_P31103
   KEGG R01137; MetaNetX MNXR101940

9. ATP:(d)GMP phosphotransferase (rxn01509_c0), EC 2.7.4.8
   H+ + ATP + dGMP ⇌ ADP + dGDP  (cytosol)
   Genes: sp_O34328_O34328
   KEGG R02090; MetaNetX MNXR97320

10. ATP:dGDP phosphotransferase (rxn01353_c0), EC 2.7.4.6
   ATP + dGDP ⇌ ADP + dGTP  (cytosol)
   Genes: sp_P31103_P31103
   KEGG R01857; MetaNetX MNXR96118

11. ATP:dTMP phosphotransferase (rxn01513_c0), EC 2.7.4.12, 2.7.4.13, 2.7.4.9
   H+ + ATP + dTMP ⇌ ADP + dTDP  (cytosol)
   Genes: sp_P37537_P37537
   KEGG R02094; MetaNetX MNXR97804

12. ATP:dTDP phosphotransferase (rxn01512_c0), EC 2.7.4.6
   ATP + dTDP ⇌ ADP + TTP  (cytosol)
   Genes: sp_P31103_P31103
   KEGG R02093; MetaNetX MNXR101937

13. ATP:dCDP phosphotransferase (rxn01673_c0), EC 2.7.4.6
   ATP + dCDP ⇌ ADP + dCTP  (cytosol)
   Genes: sp_P31103_P31103
   KEGG R02326; MetaNetX MNXR101939

14. ATP:dUDP phosphotransferase (rxn01678_c0), EC 2.7.4.6
   ATP + dUDP ⇌ ADP + dUTP  (cytosol)
   Genes: sp_P31103_P31103
   KEGG R02331; MetaNetX MNXR101938

15. ATP:dIDP phosphotransferase (rxn02517_c0), EC 2.7.4.6
   ATP + dIDP ⇌ ADP + dITP  (cytosol)
   Genes: sp_P31103_P31103
   KEGG R03530; MetaNetX MNXR101934

16. ATP:deoxynucleoside 5'-phosphotransferase (rxn04044_c0), EC 2.7.1.74, 2.7.1.113, 2.7.1.145
   ATP + Deoxynucleoside ⇌ ADP + Deoxynucleoside 5'-phosphate  (cytosol)
   Genes: sp_P37529_P37529
   KEGG R05806; MetaNetX MNXR109850